One subsystem of Published model iNJ661m, a genome-scale metabolic model of Mycobacterium tuberculosis H37Rv: 5 reactions and 6 genes.
The model file names no subsystems; reactions are grouped by the subsystem or pathway that their identifiers have in BiGG, VMH, KEGG or MetaCyc, so a group may be only a fragment of its pathway.

reaction | equation | compartment | EC | gene rule | PMID
phosphoglycerate dehydrogenase | 3-Phospho-D-glycerate + Nicotinamide-adenine-dinucleotide -> 3-Phosphohydroxypyruvate + H + Nicotinamide-adenine-dinucleotide-reduced | cytoplasm | 1.1.1.95 | serA2 [Rv0728c] or serA1 [Rv2996c] | -
phosphoserine transaminase | 3-Phosphohydroxypyruvate + L-Glutamate -> 2-Oxoglutarate + O-Phospho-L-serine | cytoplasm | 2.6.1.52 | serC [Rv0884c] | -
phosphoserine phosphatase L serine | H2O + O-Phospho-L-serine -> Phosphate + L-Serine | cytoplasm | 3.1.3.3 | serB1 [Rv0505c] or serB2 [Rv3042c] | -
L serine deaminase | L-Serine -> Ammonium + Pyruvate | cytoplasm | 4.3.1.15, 4.3.1.17, 4.3.1.19 | sdaA [Rv0069c] | -
D serine deaminase | D-Serine -> Ammonium + Pyruvate | cytoplasm | 4.3.1.18 | sdaA [Rv0069c] | -

Subsystem: Glycine and Serine Metabolism